# Cardiolipin Biosynthesis CL(a-13:0/i-14:0/i-19:0/a-21:0) (SMP0046136, PW047042)

Organism: Homo sapiens
Category: Disease

## Reactions and transport
1. NADH + Dihydroxyacetone phosphate + Hydrogen Ion => NAD + Glycerol 3-phosphate; catalyst: Glycerol-3-phosphate dehydrogenase [NAD(+)], cytoplasmic (GPD1)
2. Anteisotridecanoyl-CoA + Glycerol 3-phosphate => Coenzyme A + LPA(a-13:0/0:0); catalyst: Glycerol-3-phosphate acyltransferase 1, mitochondrial (GPAM)
3. LPA(a-13:0/0:0) + Isotetradecanoyl-CoA => Coenzyme A + PA(a-13:0/i-14:0); catalyst: 1-acyl-sn-glycerol-3-phosphate acyltransferase epsilon (AGPAT5)
4. Cytidine triphosphate + PA(a-13:0/i-14:0) => CDP-DG(a-13:0/i-14:0) + Pyrophosphate; catalyst: Phosphatidate cytidylyltransferase 2 (CDS2); EC 2.7.7.41
5. CDP-DG(a-13:0/i-14:0) + Glycerol 3-phosphate => Cytidine monophosphate + PGP(a-13:0/i-14:0); catalyst: CDP-diacylglycerol--glycerol-3-phosphate 3-phosphatidyltransferase, mitochondrial (PGS1); EC 2.7.8.5
6. Water + PGP(a-13:0/i-14:0) => PG(a-13:0/i-14:0) + Phosphate; catalyst: Phosphatidylglycerophosphatase and protein-tyrosine phosphatase 1 (PTPMT1)
7. CDP-DG(i-19:0/a-21:0) + PG(a-13:0/i-14:0) => Cytidine monophosphate + CL(a-13:0/i-14:0/i-19:0/a-21:0); catalyst: Cardiolipin synthase (CRLS1)

## Linked pathways
Glycolysis via Dihydroxyacetone phosphate

## Proteins
Phosphatidate cytidylyltransferase 2 (CDS2, O95674); Cardiolipin synthase (CRLS1, Q9UJA2); CDP-diacylglycerol--glycerol-3-phosphate 3-phosphatidyltransferase, mitochondrial (PGS1, Q32NB8); Glycerol-3-phosphate acyltransferase 1, mitochondrial (GPAM, Q9HCL2); Glycerol-3-phosphate dehydrogenase [NAD(+)], cytoplasmic (GPD1, P21695); Phosphatidylglycerophosphatase and protein-tyrosine phosphatase 1 (PTPMT1, Q8WUK0); 1-acyl-sn-glycerol-3-phosphate acyltransferase epsilon (AGPAT5, Q9NUQ2)

## Metabolites
Anteisotridecanoyl-CoA; CDP-DG(a-13:0/i-14:0); CDP-DG(i-19:0/a-21:0); CL(a-13:0/i-14:0/i-19:0/a-21:0); Coenzyme A; Cytidine monophosphate; Cytidine triphosphate; Dihydroxyacetone phosphate; Glycerol 3-phosphate; Hydrogen Ion; Isotetradecanoyl-CoA; LPA(a-13:0/0:0); NAD; NADH; PA(a-13:0/i-14:0); PG(a-13:0/i-14:0); PGP(a-13:0/i-14:0); Phosphate; Pyrophosphate; Water

## Summary
Cardiolipin (CL) is an important component of the inner mitochondrial membrane where it constitutes about 20% of the total lipid composition. It is essential for the optimal function of numerous enzymes that are involved in mitochondrial energy metabolism. (Wikipedia) Cardiolipin biosynthesis occurs mainly in the mitochondria, but there also exists an alternative synthesis route for CDP-diacylglycerol that takes place in the endoplasmic reticulum. This second route may supplement this pathway. All membrane-localized enzymes are coloured dark green in the image. First, dihydroxyacetone phosphate (or glycerone phosphate) from glycolysis is used by the cytosolic enzyme glycerol-3-phosphate dehydrogenase [NAD(+)] to synthesize sn-glycerol 3-phosphate. Second, the mitochondrial outer membrane enzyme glycerol-3-phosphate acyltransferase esterifies an acyl-group to the sn-1 position of sn-glycerol 3-phosphate to form 1-acyl-sn-glycerol 3-phosphate (lysophosphatidic acid or LPA). Third, the enzyme 1-acyl-sn-glycerol-3-phosphate acyltransferase converts LPA into phosphatidic acid (PA or 1,2-diacyl-sn-glycerol 3-phosphate) by esterifying an acyl-group to the sn-2 position of the glycerol backbone. PA is then transferred to the inner mitochondrial membrane to continue cardiolipin synthesis. Fourth, magnesium-dependent phosphatidate cytidylyltransferase catalyzes the conversion of PA into CDP-diacylglycerol. Fifth, CDP-diacylglycerol--glycerol-3-phosphate 3-phosphatidyltransferase synthesizes phosphatidylglycerophosphate (PGP). Sixth, phosphatidylglycerophosphatase and protein-tyrosine phosphatase dephosphorylates PGP to form phosphatidylglycerol (PG). Last, cardiolipin synthase catalyzes the synthesis of cardiolipin by transferring a phosphatidyl group from a second CDP-diacylglycerol to PG. It requires a divalent metal cation cofactor. Newly synthesized cardiolipins undergo remodeling, a process carried out by the enzyme tafazzin. A mutated tafazzin gene disrupts this post-synthetic remodeling and causes Barth syndrome (BTHS), an X-linked human disease (PMID: 16973164). BTHS patients seem to lack acyl specificity and consequently, many potential cardiolipin species can exist (PMID: 16226238).

## References
PMID 16678169, PMID 21173190, PMID 22409430, PMID 18238778, PMID 16460752, PMID 24549054, PMID 7772607, PMID 14702039, PMID 17974005